De Novo Triacylglycerol Biosynthesis TG(20:0/i-14:0/17:0) (SMP0159866)

Organism: Bos taurus
Category: Metabolite Pathway / Metabolic
Propagated by homology from SMP0034134

Summary:
A triglyceride (TG, triacylglycerol, TAG, or triacylglyceride) is an ester derived from glycerol and three fatty acids. Triglycerides are the main constituents of body fat in humans and other animals, as well as vegetable fat. They are also present in the blood to enable the bidirectional transference of adipose fat and blood glucose from the liver, and are a major component of human skin oils. (Wikipedia) De novo biosynthesis of triglycerides is also known as the phosphatidic acid pathway, and it is mainly associated with the liver and adipose tissue. All membrane-localized enzymes are coloured dark green in the image. First, dihydroxyacetone phosphate (or glycerone phosphate) from glycolysis is used by the cytosolic enzyme glycerol-3-phosphate dehydrogenase [NAD(+)] to synthesize sn-glycerol 3-phosphate. Second, the mitochondrial outer membrane enzyme glycerol-3-phosphate acyltransferase esterifies an acyl-group to the sn-1 position of sn-glycerol 3-phosphate to form 1-acyl-sn-glycerol 3-phosphate (lysophosphatidic acid or LPA). The next three steps are localized to the endoplasmic reticulum membrane. The enzyme 1-acyl-sn-glycerol-3-phosphate acyltransferase converts LPA into phosphatidic acid (1,2-diacyl-sn-glycerol 3-phosphate) by esterifying an acyl-group to the sn-2 position of the glycerol backbone. Next, magnesium-dependent phosphatidate phosphatase catalyzes the conversion of phosphatidic acid into diacylglycerol. Last, the enzyme diacylglycerol O-acyltransferase synthesizes triacylglycerol from diacylglycerol and a fatty acyl-CoA.

Proteins:
Glycerol-3-phosphate dehydrogenase [NAD(+)], cytoplasmic (GPD1, Q5EA88)

Metabolites:
Coenzyme A; DG(20:0/i-14:0/0:0); Dihydroxyacetone phosphate; Eicosanoyl-CoA; Glycerol 3-phosphate; Heptadecanoyl-CoA; Hydrogen Ion; Isotetradecanoyl-CoA; LysoPA(20:0/0:0); NAD; NADH; PA(20:0/i-14:0); Phosphate; TG(20:0/i-14:0/17:0); Water

Reactions among these elements:
1. Dihydroxyacetone phosphate + NADH => Glycerol 3-phosphate + NAD; catalysed by Glycerol-3-phosphate dehydrogenase [NAD(+)], cytoplasmic (GPD1)
2. Eicosanoyl-CoA + Glycerol 3-phosphate => Coenzyme A + LysoPA(20:0/0:0); catalysed by Glycerol-3-phosphate acyltransferase (GNPAT)
3. LysoPA(20:0/0:0) + Isotetradecanoyl-CoA => Coenzyme A + PA(20:0/i-14:0); catalysed by 1-Acyl-sn-glycerol-3-phosphate acyltransferase (AGPAT1)
4. PA(20:0/i-14:0) + Water => DG(20:0/i-14:0/0:0) + Phosphate; catalysed by Phosphatidate phosphatase
5. DG(20:0/i-14:0/0:0) + Heptadecanoyl-CoA => TG(20:0/i-14:0/17:0) + Coenzyme A; catalysed by Diacylglycerol O-acyltransferase

References:
PMID 16305752, PMID 16276094, PMID 11860120, PMID 19393038, PMID 11827942, PMID 12077321